Anthocyanin biosynthesis in Lactiplantibacillus plantarum 16
Subsystem of Lactobacillus plantarum 16 (Tjmoutinho/Lactobacillus), a genome-scale metabolic model of Lactiplantibacillus plantarum 16. It holds 6 reactions and 1 gene.
The model file names no subsystems; reactions are grouped by the subsystem or pathway that their identifiers have in BiGG, VMH, KEGG or MetaCyc, so a group may be only a fragment of its pathway.

- 4-Coumaroyl-CoA + Pelargonin <-> CoA + Pelargonidin 3-O-beta-D-glucoside 5-O-(6-coumaroyl-beta-D-glucoside) in the cytosol. hydroxycinnamoyl-CoA:anthocyanidin 3,5-diglucoside 5-O-glucoside-6'''-O-hydroxycinnamoyltransferase (EC 2.3.1.153), encoded by 1327988_._3_._peg_._429.
- Caffeoyl-CoA + Cyanin <-> CoA + Cyanidin 3-glucoside 5-caffeoylglucoside in the cytosol. hydroxycinnamoyl-CoA:anthocyanidin 3,5-diglucoside 5-O-glucoside-6'''-O-hydroxycinnamoyltransferase (EC 2.3.1.153), encoded by 1327988_._3_._peg_._429.
- Caffeoyl-CoA + Delphin <-> CoA + Delphinidin 3-glucoside 5-caffoyl-glucoside in the cytosol. hydroxycinnamoyl-CoA:anthocyanidin 3,5-diglucoside 5-O-glucoside-6'''-O-hydroxycinnamoyltransferase (EC 2.3.1.153), encoded by 1327988_._3_._peg_._429.
- 4-Coumaroyl-CoA + Delphin <-> CoA + Delphinidin 3-O-beta-D-glucoside 5-O-(6-coumaroyl-beta-D-glucoside) in the cytosol. hydroxycinnamoyl-CoA:anthocyanidin 3,5-diglucoside 5-O-glucoside-6'''-O-hydroxycinnamoyltransferase (EC 2.3.1.153), encoded by 1327988_._3_._peg_._429.
- Caffeoyl-CoA + Pelargonin <-> CoA + Pelargonidin 3-glucoside 5-caffeoylglucoside in the cytosol. hydroxycinnamoyl-CoA:anthocyanidin 3,5-diglucoside 5-O-glucoside-6'''-O-hydroxycinnamoyltransferase (EC 2.3.1.153), encoded by 1327988_._3_._peg_._429.
- 4-Coumaroyl-CoA + Cyanin <-> CoA + Cyanidin 3-O-beta-D-glucoside 5-O-(6-coumaroyl-beta-D-glucoside) in the cytosol. hydroxycinnamoyl-CoA:anthocyanidin 3,5-diglucoside 5-O-glucoside-6'''-O-hydroxycinnamoyltransferase (EC 2.3.1.153), encoded by 1327988_._3_._peg_._429.